Path2Models BMID000000141374: Inositol phosphate metabolism
Organism: Bacillus weihenstephanensis (strain KBAB4)
11 reactions and 16 genes.
The model assigns no subsystems; reactions are grouped by the KEGG pathway of their KEGG reaction, so a group may be only a fragment of its pathway. Arrows are two-way because the pipeline did not curate directions.

reaction | equation | compartment | EC | gene rule | PMID
D-glyceraldehyde-3-phosphate aldose-ketose-isomerase | glycerone phosphate <-> D-glyceraldehyde 3-phosphate | intracellular | 5.3.1.1 | BcerKBAB4_4929 or MetaCyc_GHRU_5073_MONOMER | -
1D-myo-Inositol 3-phosphate phosphohydrolase | H2O + 1D-myo-inositol 3-phosphate(2-) <-> myo-inositol + phosphate | intracellular | 3.1.3.25 | BcerKBAB4_3784 | -
1D-myo-Inositol 4-phosphate phosphohydrolase | H2O + 1D-myo-inositol 4-phosphate(2-) <-> myo-inositol + phosphate | intracellular | 3.1.3.25 | BcerKBAB4_3784 | -
1D-myo-Inositol 1-phosphate phosphohydrolase | H2O + 1D-myo-inositol 1-phosphate(2-) <-> myo-inositol + phosphate | intracellular | 3.1.3.25 | BcerKBAB4_3784 or MetaCyc_GHRU_3899_MONOMER | -
1-Phosphatidyl-D-myo-inositol inositolphosphohydrolase | H2O + a 1-phosphatidyl-1D-myo-inositol <-> 1,2-diacyl-sn-glycerol + 1D-myo-inositol 1-phosphate(2-) | intracellular | 3.1.4.3, 4.6.1.13 | BcerKBAB4_0591 or BcerKBAB4_2347 or BcerKBAB4_3532 | -
1-Phosphatidyl-1D-myo-inositol-4,5-bisphosphate inositoltrisphosphohydrolase | H2O + 1-phosphatidyl-1D-myo-inositol 3,4-bisphosphate <-> H(+) + 1D-myo-inositol 1,4,5-trisphosphate + 1,2-diacyl-sn-glycerol | intracellular | 3.1.4.11 | - | -
scyllo-inositol:NAD+ oxidoreductase | scyllo-inositol + NAD(+) <-> H(+) + NADH(2-) + 2,4,6/3,5-pentahydroxycyclohexanone | intracellular | 1.1.1.- | BcerKBAB4_3283 | -
scyllo-inositol:NADP+ oxidoreductase | scyllo-inositol + NADP(+) <-> H(+) + NADPH + 2,4,6/3,5-pentahydroxycyclohexanone | intracellular | 1.1.1.- | BcerKBAB4_3283 | -
3-Oxopropanoate:NAD+ oxidoreductase (decarboxylating, CoA-acetylating) | CoA + 3-oxopropanoate + NAD(+) <-> NADH(2-) + CO(2) + acetyl-CoA(4-) | intracellular | 1.2.1.-, 1.2.1.18, 1.2.1.27 | BcerKBAB4_2161 or BcerKBAB4_3173 or MetaCyc_GHRU_2277_MONOMER or MetaCyc_GHRU_3288_MONOMER | -
3-Oxopropanoate:NADP+ oxidoreductase (decarboxylating, CoA-acetylating) | CO(2) + acetyl-CoA(4-) + NADPH <-> CoA + 3-oxopropanoate + NADP(+) | intracellular | 1.2.1.-, 1.2.1.18 | BcerKBAB4_2161 or BcerKBAB4_3173 | -
myo-inositol-hexakisphosphate 4-phosphohydrolase | H2O + 1D-myo-inositol hexakisphosphate <-> 1D-myo-inositol 1,2,3,5,6-pentakisphosphate(10-) + phosphate | intracellular | 3.1.3.26, 3.1.3.62 | MetaCyc_GHRU_220_MONOMER or MetaCyc_GHRU_221_MONOMER or MetaCyc_GHRU_2007_MONOMER or MetaCyc_GHRU_2765_MONOMER | -

Genes: BcerKBAB4_4929, MetaCyc_GHRU_5073_MONOMER, BcerKBAB4_2161, BcerKBAB4_3173, MetaCyc_GHRU_2277_MONOMER, MetaCyc_GHRU_3288_MONOMER, BcerKBAB4_3784, BcerKBAB4_0591, BcerKBAB4_2347, BcerKBAB4_3532, MetaCyc_GHRU_3899_MONOMER, BcerKBAB4_3283, MetaCyc_GHRU_220_MONOMER, MetaCyc_GHRU_221_MONOMER, MetaCyc_GHRU_2007_MONOMER, MetaCyc_GHRU_2765_MONOMER